A KEGG organism pathway
Organism: Tessaracoccus flavus (Prokaryotes > Bacteria > Actinomycetota > Tessaracoccus)
The steps and any description are KEGG's general ones. This genome's genes are matched to them by orthology.

## Reaction sequence 1
Step 1: Nitrate => Nitrite. Nitrite + Acceptor + H2O <=> Nitrate + Reduced acceptor (R00798, EC 1.7.99.-). Catalysed by assimilatory nitrate reductase electron transfer subunit: RPIT_10895; nitrate reductase / nitrite oxidoreductase, alpha subunit: RPIT_02130; nitrate reductase / nitrite oxidoreductase, beta subunit: RPIT_02135; assimilatory nitrate reductase catalytic subunit: RPIT_10900; nitrate reductase gamma subunit: RPIT_02145. Alternatively: Nitrate + Hydroquinone <=> Nitrite + Quinone + H2O (R09497, EC 1.7.5.1). Catalysed by nitrate reductase / nitrite oxidoreductase, alpha subunit: RPIT_02130; nitrate reductase / nitrite oxidoreductase, beta subunit: RPIT_02135; nitrate reductase gamma subunit: RPIT_02145.
Step 2: Nitrite => Ammonia. Ammonia + 3 NAD+ + 2 H2O <=> Nitrite + 3 NADH + 3 H+ (R00787, EC 1.7.1.15). Catalysed by nitrite reductase (NADH) large subunit: RPIT_10890. Alternatively: Ammonia + 2 H2O + 6 Ferricytochrome c <=> Nitrite + 6 Ferrocytochrome c + 6 H+ (R05712, EC 1.7.2.2). Catalysed by nitrite reductase (cytochrome c-552): RPIT_02430; cytochrome c nitrite reductase small subunit: RPIT_02425.

## Reaction sequence 2 (genes listed for only part of it)
Step 1: Nitrate => Nitrite. Reaction R00798 (RPIT_10895, RPIT_02130, RPIT_02135, RPIT_10900, RPIT_02145), as in step 1 of reaction sequence 1.
Step 2: Nitrite => Nitric oxide. Nitric oxide + H2O + Ferricytochrome c <=> Nitrite + Ferrocytochrome c + H+ (R00783, EC 1.7.2.1). Catalysed by nitrite reductase (NO-forming): RPIT_11060. Alternatively: Nitric oxide + H2O + Oxidized azurin <=> Nitrite + Reduced azurin + H+ (R00785, EC 1.7.2.1). Catalysed by nitrite reductase (NO-forming): RPIT_11060.
Step 3: Nitric oxide => Nitrous oxide. 2 Nitric oxide + 2 Ferrocytochrome c + 2 H+ <=> Nitrous oxide + 2 Ferricytochrome c + H2O (R00294, EC 1.7.2.5). Catalysed by nitric oxide reductase subunit B: RPIT_04295.
Step 4: Nitrous oxide => Nitrogen. Reaction R02804. No gene is listed for this step.

Name of this pathway: Nitrogen cycle - Tessaracoccus flavus
KEGG pathway tfl01310
Class: Pathway map

## Modules complete in this genome
* Dissimilatory nitrate reduction, nitrate => ammonia (M00530)
